SRR9275506.asm1 (Gibbons-Lab/2021_microbiome_course_data): Pentose and glucuronate interconversions
Organism: an organism or community that the file does not name
6 reactions and 4 genes.
The model file names no subsystems; reactions are grouped by the subsystem or pathway that their identifiers have in BiGG, VMH, KEGG or MetaCyc, so a group may be only a fragment of its pathway.

1. Alpha-N-arabinofuranosidase
   Alpha-L-Arabinan (3 subunits) + 2 H2O => 3 L-Arabinose  (extracellular space)
   Genes: k141_3_7

2. D-arabinitol transport in via proton symporter
   D-Arabitol [extracellular space] + H+ [extracellular space] => D-Arabitol [cytosol] + H+ [cytosol]
   Genes: k141_56_144

3. D-arabitol dehydrogenase, EC 1.1.1.11
   D-Arabitol + NAD+ <=> H+ + NADH + D-Xylulose  (cytosol)

4. Arabinose reductase, EC 1.1.1.2, 1.1.1.21
   L-Arabinose + H+ + NADPH => L Arabinitol + NADP+  (cytosol)
   Genes: k141_35_45 or k141_47_97

5. Ribitol transport in via proton symporter
   H+ [extracellular space] + Ribitol [extracellular space] => H+ [cytosol] + Ribitol [cytosol]
   Genes: k141_56_144

6. Ribitol dehydrogenase, EC 1.1.1.56
   NAD+ + Ribitol <=> H+ + NADH + D-Ribulose  (cytosol)

Genes: k141_3_7, k141_56_144, k141_35_45, k141_47_97